Path2Models BMID000000141442: One carbon pool by folate
Organism: Mycobacterium vanbaalenii (strain DSM 7251 / PYR-1)
26 reactions and 25 genes.
The model assigns no subsystems; reactions are grouped by the KEGG pathway of their KEGG reaction, so a group may be only a fragment of its pathway. Arrows are two-way because the pipeline did not curate directions.

reaction | equation | compartment | EC | gene rule | PMID
MNXR16754_i: 5,10-methylenetetrahydrofolate,NADPH:dUMP C-methyltransferase | H(+) + (6R)-5,10-methylenetetrahydrofolate + dUMP + NADPH <-> dTMP + NADP(+) + (6S)-5,6,7,8-tetrahydrofolate | intracellular | 2.1.1.148 | Mvan_2386 or MetaCyc_GIWR_2400_MONOMER | -
MNXR5095_i: 5,10-Methylenetetrahydrofolate:dUMP C-methyltransferase | (6R)-5,10-methylenetetrahydrofolate + dUMP <-> dTMP + dihydrofolate(2-) | intracellular | 2.1.1.45 | Mvan_2380 or MetaCyc_GIWR_2394_MONOMER | -
MNXR14705_i: 5,6,7,8-tetrahydrofolate:NAD+ oxidoreductase | H(+) + NADH(2-) + dihydrofolate(2-) <-> (6S)-5,6,7,8-tetrahydrofolate + NAD(+) | intracellular | 1.5.1.3 | Mvan_2381 | -
MNXR14999_i: dihydrofolate:NAD+ oxidoreductase | H(+) + NADH(2-) + folate <-> dihydrofolate(2-) + NAD(+) | intracellular | 1.5.1.3 | Mvan_2381 | -
MNXR1561_i: 5,6,7,8-tetrahydrofolate:NADP+ oxidoreductase | H(+) + dihydrofolate(2-) + NADPH <-> NADP(+) + (6S)-5,6,7,8-tetrahydrofolate | intracellular | 1.5.1.3 | Mvan_2381 or MetaCyc_GIWR_2395_MONOMER | -
MNXR2269_i: dihydrofolate:NADP+ oxidoreductase | H(+) + NADPH + folate <-> dihydrofolate(2-) + NADP(+) | intracellular | 1.5.1.3 | Mvan_2381 | -
MNXR3642_i: 5,10-methylenetetrahydrofolate:NADP+ oxidoreductase | (6R)-5,10-methylenetetrahydrofolate + NADP(+) <-> (6R)-5,10-methenyltetrahydrofolate + NADPH | intracellular | 1.5.1.5 | Mvan_1550 or MetaCyc_GIWR_1559_MONOMER | -
MNXR15637_i: R04326 | H2O + N(1)-(5-phospho-D-ribosyl)glycinamide(1-) + (6R)-5,10-methenyltetrahydrofolate <-> 2 H(+) + N(2)-formyl-N(1)-(5-phospho-D-ribosyl)glycinamide(2-) + (6S)-5,6,7,8-tetrahydrofolate | intracellular | 2.1.2.2 | Mvan_0685 or Mvan_4678 or Mvan_4857 | -
MNXR2551_i: 10-Formyltetrahydrofolate:5'-phosphoribosylglycinamide formyltransferase | H(+) + N(2)-formyl-N(1)-(5-phospho-D-ribosyl)glycinamide(2-) + (6S)-5,6,7,8-tetrahydrofolate <-> 10-formyltetrahydrofolate(2-) + N(1)-(5-phospho-D-ribosyl)glycinamide(1-) | intracellular | 2.1.2.2 | Mvan_0685 or Mvan_4678 or Mvan_4857 or Mvan_4856 or MetaCyc_GIWR_2123_MONOMER or MetaCyc_GIWR_4900_MONOMER | -
MNXR588_i: 10-Formyltetrahydrofolate:5'-phosphoribosyl-5-amino-4-imidazolecarboxamide formyltransferase | 10-formyltetrahydrofolate(2-) + 5-amino-1-(5-phospho-D-ribosyl)imidazole-4-carboxamide(2-) <-> 5-formamido-1-(5-phospho-D-ribosyl)imidazole-4-carboxamide(2-) + (6S)-5,6,7,8-tetrahydrofolate | intracellular | 2.1.2.3 | Mvan_4856 or Mvan_0685 or Mvan_4678 or Mvan_4857 or MetaCyc_GIWR_4899_MONOMER | -
MNXR2619_i: 5,10-Methylenetetrahydrofolate:glycine hydroxymethyltransferase | (6R)-5,10-methylenetetrahydrofolate + H2O + glycine <-> L-serine + (6S)-5,6,7,8-tetrahydrofolate | intracellular | 2.1.2.1 | Mvan_4656 or Mvan_1202 or Mvan_3574 or MetaCyc_GIWR_4696_MONOMER | -
MNXR55550_i: S-aminomethyldihydrolipoylprotein:(6S)-tetrahydrofolate aminomethyltransferase (ammonia-forming) | NH4(+) + dihydrolipoylprotein + (6R)-5,10-methylenetetrahydrofolate <-> (6S)-5,6,7,8-tetrahydrofolate + S(8)-aminomethyldihydrolipoylprotein | intracellular | 2.1.2.10 | Mvan_1202 or Mvan_3574 or Mvan_4656 | -
MNXR3495_i: 5-Methyltetrahydrofolate:L-homocysteine S-methyltransferase | L-methionine zwitterion + (6S)-5,6,7,8-tetrahydrofolate <-> homocysteine zwitterion + 5-methyltetrahydrofolate(2-) | intracellular | 2.1.1.13, 2.1.1.14 | Mvan_3474 or MetaCyc_GIWR_3499_MONOMER | -
MNXR8683_i: 5-methyltetrahydrofolate:ferredoxin oxidoreductase | 2 H(+) + 2 reduced ferredoxin + (6R)-5,10-methylenetetrahydrofolate <-> 2 oxidized ferredoxin + 5-methyltetrahydrofolate(2-) | intracellular | 1.5.7.1 | - | -
MNXR3644_i: 5-methyltetrahydrofolate:NAD+ oxidoreductase | H(+) + NADH(2-) + (6R)-5,10-methylenetetrahydrofolate <-> 5-methyltetrahydrofolate(2-) + NAD(+) | intracellular | 1.5.1.20 | MetaCyc_GIWR_3499_MONOMER | -
MNXR15078_i: Trimethylsulfonium:tetrahydrofolate N-methyltransferase | H(+) + 5-methyltetrahydrofolate(2-) + dimethyl sulfide <-> trimethylsulfonium + (6S)-5,6,7,8-tetrahydrofolate | intracellular | 2.1.1.19 | - | -
MNXR2317_i: 10-Formyltetrahydrofolate amidohydrolase | H2O + 10-formyltetrahydrofolate(2-) <-> H(+) + formate + (6S)-5,6,7,8-tetrahydrofolate | intracellular | 3.5.1.10 | Mvan_1265 or MetaCyc_GIWR_1274_MONOMER | -
MNXR2319_i: Formate:tetrahydrofolate ligase (ADP-forming) | ATP + formate + (6S)-5,6,7,8-tetrahydrofolate <-> 10-formyltetrahydrofolate(2-) + ADP + phosphate | intracellular | 3.5.4.9, 6.3.4.3 | Mvan_0685 or Mvan_4678 or Mvan_4856 or Mvan_4857 or MetaCyc_GIWR_1559_MONOMER | -
MNXR3641_i: 5,10-Methenyltetrahydrofolate 5-hydrolase (decyclizing) | H2O + (6R)-5,10-methenyltetrahydrofolate <-> H(+) + 10-formyltetrahydrofolate(2-) | intracellular | 3.5.4.9, 6.3.4.3 | Mvan_1550 or MetaCyc_GIWR_1559_MONOMER | -
MNXR55425_i: 10-Formyltetrahydrofolate:L-methionyl-tRNA N-formyltransferase | (6S)-5,6,7,8-tetrahydrofolate + N-formylmethionyl-tRNA(fMet) <-> 10-formyltetrahydrofolate(2-) + Met-tRNA(Met) | intracellular | 2.1.2.9 | Mvan_2687 | -
MNXR14706_i: 5,6,7,8-tetrahydrofolate:NAD+ oxidoreductase | 2 H(+) + 2 NADH(2-) + folate <-> (6S)-5,6,7,8-tetrahydrofolate + 2 NAD(+) | intracellular | 1.5.1.3 | Mvan_2381 | -
MNXR3643_i: 5,10-methylenetetrahydrofolate:NAD+ oxidoreductase | (6R)-5,10-methylenetetrahydrofolate + NAD(+) <-> NADH(2-) + (6R)-5,10-methenyltetrahydrofolate | intracellular | 1.5.1.15, 1.5.1.5 | Mvan_1550 or MetaCyc_GIWR_1559_MONOMER | -
MNXR55443_i: 5-Formyltetrahydrofolate cyclo-ligase (ADP-forming) | H(+) + ATP + 5-Formyltetrahydrofolate <-> H(+) + (6R)-5,10-methenyltetrahydrofolate + ADP + phosphate | intracellular | 6.3.3.2 | Mvan_4834 | -
MNXR55428_i: S-Aminomethyldihydrolipoylprotein:(6S)-tetrahydrofolate aminomethyltransferase (ammonia-forming) | H2O + (6R)-5,10-methenyltetrahydrofolate <-> H(+) + 5-Formyltetrahydrofolate | intracellular | 2.1.2.10 | Mvan_1202 or Mvan_3574 | -
MNXR14707_i: 5,6,7,8-tetrahydrofolate:NADP+ oxidoreductase | 2 H(+) + 2 NADPH + folate <-> 2 NADP(+) + (6S)-5,6,7,8-tetrahydrofolate | intracellular | 1.5.1.3 | Mvan_2381 | -
MNXR14750_i: 5,10-Methylenetetrahydrofolate:D-alanine 2-hydroxymethyltransferase | D-alanine zwitterion + (6R)-5,10-methylenetetrahydrofolate + H2O <-> 2-methylserine zwitterion + (6S)-5,6,7,8-tetrahydrofolate | intracellular | 2.1.2.7 | Mvan_1202 or Mvan_3574 or Mvan_4656 | -